One subsystem of AGORA2 Bacillus atrophaeus DJHJ8, a genome-scale metabolic model of Bacillus atrophaeus DJHJ8, version 2.01: 9 reactions and 15 genes.

- Acetoacetate + ATP + Coenzyme A → Acetoacetyl-CoA + AMP + Diphosphate in the cytosol. Acetoacetyl Coenzyme A:Acetate Coa-Transferase (EC 6.2.1.16), encoded by unknown gene and (Bacillus_atrophaeus_DJHJ8__.RAST.CDS.259 or Bacillus_atrophaeus_DJHJ8__.RAST.CDS.3677 or Bacillus_atrophaeus_DJHJ8__.RAST.CDS.3430 or Bacillus_atrophaeus_DJHJ8__.RAST.CDS.1514 or Bacillus_atrophaeus_DJHJ8__.RAST.CDS.473 or Bacillus_atrophaeus_DJHJ8__.RAST.CDS.1484 or Bacillus_atrophaeus_DJHJ8__.RAST.CDS.1512).
- (R)-methylmalonyl-CoA(5-) ⇌ (S)-methylmalonyl-CoA(5-) in the cytosol. methylmalonyl-CoA epimerase (EC 5.1.99.1), encoded by Bacillus_atrophaeus_DJHJ8__.RAST.CDS.3060.
- ATP + Coenzyme A + Propionate → ADP + hydrogenphosphate + Propanoyl-CoA in the cytosol. Acetate Coenzyme A Ligase (ADP-Forming) (EC 6.2.1.13), encoded by Bacillus_atrophaeus_DJHJ8__.RAST.CDS.132 and unknown gene.
- Water + Oxaloacetate + Propanoyl-CoA → 2-methylcitrate(3-) + Coenzyme A + proton in the cytosol. 2-Methylcitrate Synthase (EC 2.3.3.5), encoded by Bacillus_atrophaeus_DJHJ8__.RAST.CDS.3081.
- 2-methylcitrate(3-) → (Z)-but-2-ene-1,2,3-tricarboxylate + Water in the cytosol. 2-methylcitrate dehydratase (EC 4.2.1.79), encoded by Bacillus_atrophaeus_DJHJ8__.RAST.CDS.3080.
- (Z)-but-2-ene-1,2,3-tricarboxylate + Water ⇌ (2S,3R)-3-hydroxybutane-1,2,3-tricarboxylate in the cytosol. 2-Methylisocitrate Dehydratase (EC 4.2.1.99), encoded by Bacillus_atrophaeus_DJHJ8__.RAST.CDS.1454.
- (2S,3R)-3-hydroxybutane-1,2,3-tricarboxylate ⇌ Pyruvate + Succinate in the cytosol. methylisocitrate lyase (EC 4.1.3.30), encoded by Bacillus_atrophaeus_DJHJ8__.RAST.CDS.3079.
- hydrogenphosphate + Propanoyl-CoA → Coenzyme A + Propanoyl phosphate in the cytosol. Phosphate acetyltransferase (EC 2.3.1.8), encoded by Bacillus_atrophaeus_DJHJ8__.RAST.CDS.2312.
- ADP + Propanoyl phosphate ⇌ ATP + Propionate in the cytosol. Propionate kinase (EC 2.7.2.1), encoded by Bacillus_atrophaeus_DJHJ8__.RAST.CDS.170.

Genes: Bacillus_atrophaeus_DJHJ8__.RAST.CDS.259, Bacillus_atrophaeus_DJHJ8__.RAST.CDS.3677, Bacillus_atrophaeus_DJHJ8__.RAST.CDS.3430, Bacillus_atrophaeus_DJHJ8__.RAST.CDS.1514, Bacillus_atrophaeus_DJHJ8__.RAST.CDS.473, Bacillus_atrophaeus_DJHJ8__.RAST.CDS.1484, Bacillus_atrophaeus_DJHJ8__.RAST.CDS.1512, Bacillus_atrophaeus_DJHJ8__.RAST.CDS.132, Bacillus_atrophaeus_DJHJ8__.RAST.CDS.3080, Bacillus_atrophaeus_DJHJ8__.RAST.CDS.3079, Bacillus_atrophaeus_DJHJ8__.RAST.CDS.3081, Bacillus_atrophaeus_DJHJ8__.RAST.CDS.1454, Bacillus_atrophaeus_DJHJ8__.RAST.CDS.3060, Bacillus_atrophaeus_DJHJ8__.RAST.CDS.170, Bacillus_atrophaeus_DJHJ8__.RAST.CDS.2312

Subsystem: Propanoate metabolism